lane122s000607_bin.2.p (franciscozorrilla/soil_auxo): Reactions with no subsystem
Organism: an organism or community that the file does not name
3 reactions and 1 gene.

1. MTAM_1
   5-Formyltetrahydrofolate + H+ <=> H2O + 5,10-Methenyltetrahydrofolate  (cytosol)

2. NADH oxidase (NOX), EC 1.6.3.1, 1.6.3.3
   H+ + NADH + O2 => Hydrogen peroxide + NAD+  (cytosol)
   Genes: NODE_152_length_2840_cov_1_471227_3

3. Biomass reaction (Growth)
   0.000223 10-Formyltetrahydrofolate + 0.513689 L-Alanine + 0.000223 S-Adenosyl-L-methionine + 0.295792 L-Arginine + 0.241055 L-Asparagine + 0.241055 L-Aspartate + 54.1248 ATP + 0.005205 Calcium + 0.005205 Chloride + 0.000576 CoA + 0.0001 Co2+ + 0.133508 CTP + 0.000709 Copper + 0.09158 L-Cysteine + 0.026166 DATP + 0.027017 DCTP + 0.027017 DGTP + 0.026166 DTTP + 0.000223 FAD + 0.006715 Fe2+ + 0.007808 Iron (Fe3+) + 0.26316 L-Glutamine + 0.26316 L-Glutamate + 0.612638 Glycine + 0.215096 GTP + 48.6015 H2O + 0.094738 L-Histidine + 0.290529 L-Isoleucine + 0.195193 Potassium + 0.450531 L-Leucine + 0.343161 L-Lysine + 0.153686 L-Methionine + 0.008675 Magnesium + 0.000223 5,10-Methylenetetrahydrofolate + 0.000691 Manganese + 0.0001 Menaquinol 8 + 0.001831 NAD+ + 0.000447 NADP+ + 0.185265 L-Phenylalanine + 0.221055 L-Proline + 0.000223 Pyridoxal 5'-phosphate + 0.000223 Riboflavin C17H20N4O6 + 0.215792 L-Serine + 0.004338 Sulfate + 0.000223 5,6,7,8-Tetrahydrofolate + 0.000223 Thiamine diphosphate + 0.253687 L-Threonine + 0.056843 L-Tryptophan + 0.137896 L-Tyrosine + 0.1 Undecaprenyl-diphospho-N-acetylmuramoyl-(N-acetylglucosamine)-L-ala-D-glu-meso-2,6-diaminopimeloyl-D-ala-D-ala + 0.144104 UTP + 0.423162 L-Valine + 0.000341 Zinc => 53.95 ADP + 53.95 H+ + 53.9457 Phosphate + 0.773903 Diphosphate  (cytosol)